One subsystem of Saccharomyces_cerevisiae (Yeast-Species-GEMs, yeastGEM), a genome-scale metabolic model of Saccharomyces cerevisiae: 102 reactions and 106 genes.

reaction | equation | compartment | EC | gene rule | PMID
acetyl-CoA synthetase | acetate + ATP + coenzyme A → acetyl-CoA + AMP + diphosphate | mitochondrion | 6.2.1.1 | ACS1 | -
acetyl-CoA C-acetyltransferase | 2 acetyl-CoA ⇌ acetoacetyl-CoA + coenzyme A | mitochondrion | 2.3.1.9 | ERG10 | -
citrate synthase | acetyl-CoA + H2O + oxaloacetate → citrate + coenzyme A + H+ | mitochondrion | 2.3.3.1 | CIT1 or CIT3 | -
citrate to cis-aconitate(3-) | citrate ⇌ cis-aconitate + H2O | mitochondrion | 4.2.1.3 | ACO1 | -
cis-aconitate(3-) to isocitrate | cis-aconitate + H2O ⇌ isocitrate | mitochondrion | 4.2.1.3 | ACO1 | -
isocitrate dehydrogenase (NAD+) | isocitrate + NAD → 2-oxoglutarate + carbon dioxide + NADH | mitochondrion | 1.1.1.41 | IDH1 and IDH2 | -
L-alanine transaminase | 2-oxoglutarate + L-alanine ⇌ L-glutamate + pyruvate | mitochondrion | 2.6.1.2 | ALT1 | -
aspartate transaminase | L-glutamate + oxaloacetate → 2-oxoglutarate + L-aspartate | mitochondrion | 2.6.1.1 | AAT1 | -
L-erythro-4-hydroxyglutamate:2-oxoglutarate aminotransferase | 2-oxoglutarate + erythro-4-hydroxy-L-glutamic acid → 4-hydroxy-2-oxoglutarate + L-glutamate | mitochondrion | 2.6.1.1 | AAT1 | -
oxoglutarate dehydrogenase (lipoamide) | 2-oxoglutarate + H+ + lipoamide → carbon dioxide + S(8)-succinyldihydrolipoamide | mitochondrion | 1.2.4.2, 1.8.1.4, 2.3.1.61 | KGD2 and LPD1 and KGD1 | -
oxoglutarate dehydrogenase (dihydrolipoamide S-succinyltransferase) | coenzyme A + S(8)-succinyldihydrolipoamide → dihydrolipoamide + succinyl-CoA | mitochondrion | 1.2.4.2, 1.8.1.4, 2.3.1.61 | KGD2 and LPD1 and KGD1 | -
glycine-cleavage complex (lipoamide) | dihydrolipoamide + NAD → H+ + lipoamide + NADH | mitochondrion | 1.2.4.2, 1.4.4.2, 1.8.1.4, 2.1.2.10, 2.3.1.61 | (GCV3 and GCV1 and LPD1 and GCV2) or (KGD2 and LPD1 and KGD1) | -
glycine-cleavage complex (lipoamide) | H+ + L-glycine + lipoamide → carbon dioxide + S(8)-aminomethyldihydrolipoamide | mitochondrion | 1.4.4.2, 1.8.1.4, 2.1.2.10 | GCV3 and GCV1 and LPD1 and GCV2 | -
glycine-cleavage system (lipoamide) | S(8)-aminomethyldihydrolipoamide + THF → 5,10-methylenetetrahydrofolate + ammonium + dihydrolipoamide | mitochondrion | 1.4.4.2, 1.8.1.4, 2.1.2.10 | GCV3 and GCV1 and LPD1 and GCV2 | -
glycine hydroxymethyltransferase | L-serine + THF ⇌ 5,10-methylenetetrahydrofolate + H2O + L-glycine | mitochondrion | 2.1.2.1 | SHM1 | -
glycine cleavage system | L-glycine + NAD + THF → 5,10-methylenetetrahydrofolate + ammonium + carbon dioxide + NADH | mitochondrion | 1.4.4.2, 1.8.1.4, 2.1.2.10 | GCV3 and GCV1 and LPD1 and GCV2 | -
glycine-cleavage complex (lipoylprotein) | H+ + L-glycine + lipoylprotein → carbon dioxide + S(8)-aminomethyldihydrolipoylprotein | mitochondrion | 1.4.4.2, 1.8.1.4, 2.1.2.10 | GCV3 and GCV1 and LPD1 and GCV2 | -
glycine-cleavage complex (lipoylprotein) | S(8)-aminomethyldihydrolipoylprotein + THF → 5,10-methylenetetrahydrofolate + ammonium + dihydrolipoylprotein | mitochondrion | 1.4.4.2, 1.8.1.4, 2.1.2.10 | GCV3 and GCV1 and LPD1 and GCV2 | -
glycine-cleavage complex (lipoylprotein) | dihydrolipoylprotein + NAD → H+ + lipoylprotein + NADH | mitochondrion | 1.4.4.2, 1.8.1.4, 2.1.2.10 | GCV3 and GCV1 and LPD1 and GCV2 | -
succinate-CoA ligase (ADP-forming) | ADP + phosphate + succinyl-CoA → ATP + coenzyme A + succinate | mitochondrion | 6.2.1.5 | LSC2 and LSC1 | -
succinate dehydrogenase (ubiquinone-6) | succinate + ubiquinone-6 ⇌ fumarate + ubiquinol-6 | mitochondrion | 1.3.5.1 | (SDH4 and SDH9 and SDH3 and SDH2) or (SDH4 and SDH3 and SDH1 and SDH2) or (SHH4 and SDH9 and SDH3 and SDH2) | -
fumarase | fumarate + H2O ⇌ (S)-malate | mitochondrion | 4.2.1.2 | FUM1 | -
malate dehydrogenase | (S)-malate + NAD ⇌ H+ + NADH + oxaloacetate | mitochondrion | 1.1.1.37 | MDH1 | -
2-methylcitrate synthase | H2O + oxaloacetate + propionyl-CoA → 2-methylcitrate + coenzyme A + H+ | mitochondrion | 2.3.3.1 | CIT3 | -
malic enzyme (NAD) | (S)-malate + NAD → carbon dioxide + NADH + pyruvate | mitochondrion | 1.1.1.38 | MAE1 | -
pyruvate dehydrogenase | coenzyme A + NAD + pyruvate → acetyl-CoA + carbon dioxide + NADH | mitochondrion | 1.2.4.1, 1.8.1.4, 2.3.1.12 | PDB1 and PDA1 and LPD1 and PDX1 and LAT1 | -
malic enzyme (NADP) | (S)-malate + NADP(+) → carbon dioxide + NADPH + pyruvate | mitochondrion | 1.1.1.38 | MAE1 | -
isocitrate dehydrogenase | isocitrate + NADP(+) → 2-oxoglutarate + carbon dioxide + NADPH | mitochondrion | 1.1.1.42 | IDP1 | -
acetyl-CoA synthetase nuclear | acetate + ATP + coenzyme A → acetyl-CoA + AMP + diphosphate | nucleus | 6.2.1.1 | ACS2 | -
aldehyde dehydrogenase (2-methylbutanol, NAD) | 2-methylbutanal + H+ + NADH → 2-methylbutanol + NAD | cytoplasm | 1.1.1.-, 1.1.1.1, 1.1.1.284 | ADH5 or SFA1 or ADH1 | -
aldehyde dehydrogenase (2-phenylethanol, NAD) | H+ + NADH + phenylacetaldehyde → 2-phenylethanol + NAD | cytoplasm | 1.1.1.-, 1.1.1.1, 1.1.1.284 | ADH5 or SFA1 or ADH1 | -
aldehyde dehydrogenase (isoamyl alcohol, NAD) | 3-methylbutanal + H+ + NADH → isoamylol + NAD | cytoplasm | 1.1.1.-, 1.1.1.1, 1.1.1.284 | ADH5 or SFA1 or ADH1 | -
aldehyde dehydrogenase (isobutyl alcohol, NAD) | H+ + isobutyraldehyde + NADH → isobutanol + NAD | cytoplasm | 1.1.1.-, 1.1.1.1, 1.1.1.284 | ADH5 or SFA1 or ADH1 | -
aldehyde dehydrogenase (tryptophol, NAD) | H+ + indol-3-ylacetaldehyde + NADH → NAD + tryptophol | cytoplasm | 1.1.1.-, 1.1.1.1, 1.1.1.284 | ADH5 or SFA1 or ADH1 | -
catalase | 2 hydrogen peroxide → 2 H2O + oxygen | cytoplasm | 1.11.1.6 | CTT1 | -
catalase | 2 hydrogen peroxide → 2 H2O + oxygen | peroxisome | 1.11.1.6 | CTA1 | -
citrate to cis-aconitate(3-), cytoplasmic | citrate ⇌ cis-aconitate + H2O | cytoplasm | 4.2.1.3 | ACO1 | -
cis-aconitate(3-) to isocitrate | cis-aconitate + H2O ⇌ isocitrate | cytoplasm | 4.2.1.3 | ACO1 | -
isocitrate dehydrogenase (NADP) | isocitrate + NADP(+) ⇌ 2-oxoglutarate + carbon dioxide + NADPH | cytoplasm | 1.1.1.42 | IDP2 | -
aspartate transaminase | 2-oxoglutarate + L-aspartate ⇌ L-glutamate + oxaloacetate | cytoplasm | 2.6.1.1 | AAT2 | -
phosphoserine transaminase | 3-phospho-hydroxypyruvate + L-glutamate → 2-oxoglutarate + 3-phospho-serine | cytoplasm | 2.6.1.52 | SER1 | -
L-erythro-4-hydroxyglutamate:2-oxoglutarate aminotransferase | 2-oxoglutarate + erythro-4-hydroxy-L-glutamic acid → 4-hydroxy-2-oxoglutarate + L-glutamate | cytoplasm | 2.6.1.1 | AAT2 | -
phosphoserine phosphatase (L-serine) | 3-phospho-serine + H2O → L-serine + phosphate | cytoplasm | 3.1.3.3 | SER2 | -
glycine hydroxymethyltransferase | L-serine + THF ⇌ 5,10-methylenetetrahydrofolate + H2O + L-glycine | cytoplasm | 2.1.2.1 | SHM2 | -
5,10-methylenetetrahydrofolate reductase (NADPH) | 5,10-methylenetetrahydrofolate + 2 H+ + NADPH → 5-methyltetrahydrofolate + NADP(+) | cytoplasm | 1.5.1.20 | MET13 or MET12 | -
glucose 6-phosphate dehydrogenase | D-glucose 6-phosphate + NADP(+) → 6-O-phosphono-D-glucono-1,5-lactone + H+ + NADPH | cytoplasm | 1.1.1.49 | ZWF1 | -
6-phosphogluconolactonase | 6-O-phosphono-D-glucono-1,5-lactone + H2O → 6-phospho-D-gluconate + H+ | cytoplasm | 3.1.1.31 | SOL4 or SOL3 | -
phosphogluconate dehydrogenase | 6-phospho-D-gluconate + NADP(+) → carbon dioxide + D-ribulose 5-phosphate + NADPH | cytoplasm | 1.1.1.44 | GND2 or GND1 | -
ribose-5-phosphate isomerase | D-ribulose 5-phosphate ⇌ ribose-5-phosphate | cytoplasm | 5.3.1.6 | RKI1 | -
phosphoribosylpyrophosphate synthetase | ATP + ribose-5-phosphate → AMP + H+ + PRPP | cytoplasm | 2.7.6.1 | (PRS1 and PRS2) or (PRS1 and PRS3) or (PRS1 and PRS4) or (PRS2 and PRS5) or (PRS4 and PRS5) | -
transketolase 1 | D-xylulose 5-phosphate + ribose-5-phosphate ⇌ glyceraldehyde 3-phosphate + sedoheptulose 7-phosphate | cytoplasm | 2.2.1.1 | TKL2 or TKL1 | -
fructose-bisphosphate aldolase | D-fructose 1,6-bisphosphate ⇌ dihydroxyacetone phosphate + glyceraldehyde 3-phosphate | cytoplasm | 4.1.2.13 | FBA1 | -
D-fructose 1-phosphate D-glyceraldehyde-3-phosphate-lyase | D-fructose 1-phosphate ⇌ D-glyceraldehyde + dihydroxyacetone phosphate | cytoplasm | 4.1.2.13 | FBA1 | -
sedoheptulose 1,7-bisphosphate D-glyceraldehyde-3-phosphate-lyase | sedoheptulose 1,7-bisphosphate ⇌ D-erythrose 4-phosphate + dihydroxyacetone phosphate | cytoplasm | 4.1.2.13 | FBA1 | -
transaldolase | glyceraldehyde 3-phosphate + sedoheptulose 7-phosphate ⇌ D-erythrose 4-phosphate + D-fructose 6-phosphate | cytoplasm | 2.2.1.2 | NQM1 or TAL1 | -
transketolase 2 | D-erythrose 4-phosphate + D-xylulose 5-phosphate ⇌ D-fructose 6-phosphate + glyceraldehyde 3-phosphate | cytoplasm | 2.2.1.1 | TKL2 or TKL1 | -
glucose-6-phosphate isomerase | D-glucose 6-phosphate ⇌ D-fructose 6-phosphate | cytoplasm | 5.3.1.9 | PGI1 | -
phosphofructokinase | ATP + D-fructose 6-phosphate → ADP + D-fructose 1,6-bisphosphate + H+ | cytoplasm | 2.7.1.11 | PFK2 or (PFK1 and PFK2) | -
fructose-bisphosphatase | D-fructose 1,6-bisphosphate + H2O → D-fructose 6-phosphate + phosphate | cytoplasm | 3.1.3.11 | FBP1 | -
glyceraldehyde-3-phosphate dehydrogenase | glyceraldehyde 3-phosphate + NAD + phosphate ⇌ 1,3-bisphospho-D-glycerate + H+ + NADH | cytoplasm | 1.2.1.12 | TDH3 or TDH1 or TDH2 | -
diphosphoglyceromutase | 1,3-bisphospho-D-glycerate ⇌ 2,3-bisphospho-D-glyceric acid + H+ | cytoplasm | 5.4.2.11 | GPM1 | -
phosphoglycerate kinase | 1,3-bisphospho-D-glycerate + ADP ⇌ 3-phosphonato-D-glycerate(3-) + ATP | cytoplasm | 2.7.2.3 | PGK1 | -
phosphoglycerate dehydrogenase | 3-phosphonato-D-glycerate(3-) + NAD → 3-phospho-hydroxypyruvate + H+ + NADH | cytoplasm | 1.1.1.399, 1.1.1.95 | SER3 or SER33 | -
phosphoglycerate mutase | 3-phosphonato-D-glycerate(3-) ⇌ 2-phospho-D-glyceric acid | cytoplasm | 5.4.2.11 | YOR283W or GPM1 | -
enolase | 2-phospho-D-glyceric acid ⇌ H2O + phosphoenolpyruvate | cytoplasm | 4.2.1.11 | ERR2 or ENO1 or ENO2 or ERR3 or ERR1 | -
pyruvate kinase | ADP + H+ + phosphoenolpyruvate → ATP + pyruvate | cytoplasm | 2.7.1.40 | CDC19 or PYK2 | -
pyruvate carboxylase | ATP + bicarbonate + pyruvate → ADP + H+ + oxaloacetate + phosphate | cytoplasm | 6.4.1.1 | PYC2 or PYC1 | -
malate dehydrogenase, cytoplasmic | (S)-malate + NAD ⇌ H+ + NADH + oxaloacetate | cytoplasm | 1.1.1.37 | MDH2 | -
phosphoenolpyruvate carboxykinase | ATP + oxaloacetate → ADP + carbon dioxide + phosphoenolpyruvate | cytoplasm | 4.1.1.49 | PCK1 | -
triose-phosphate isomerase | dihydroxyacetone phosphate ⇌ glyceraldehyde 3-phosphate | cytoplasm | 5.3.1.1 | TPI1 | -
phosphofructokinase (s7p) | ATP + sedoheptulose 7-phosphate → ADP + H+ + sedoheptulose 1,7-bisphosphate | cytoplasm | 2.7.1.11 | PFK2 or (PFK1 and PFK2) | -
sedoheptulose bisphosphatase | sedoheptulose 1,7-bisphosphate → phosphate + sedoheptulose 7-phosphate | cytoplasm | 3.1.3.37 | SHB17 | -
ribulose 5-phosphate 3-epimerase | D-ribulose 5-phosphate ⇌ D-xylulose 5-phosphate | cytoplasm | 5.1.3.1 | RPE1 | -
L-serine deaminase | L-serine → ammonium + pyruvate | cytoplasm | 4.3.1.17, 4.3.1.19 | CHA1 | -
isocitrate lyase | isocitrate → glyoxylate + succinate | cytoplasm | 4.1.3.1, 4.1.3.30 | ICL1 | -
alanine glyoxylate aminotransferase | glyoxylate + L-alanine → L-glycine + pyruvate | cytoplasm | 2.6.1.44 | AGX1 | -
malate synthase | acetyl-CoA + glyoxylate + H2O → (S)-malate + coenzyme A + H+ | cytoplasm | 2.3.3.9 | DAL7 or MLS1 | -
fumarase, cytoplasmic | fumarate + H2O ⇌ (S)-malate | cytoplasm | 4.2.1.2 | FUM1 | -
cysteine synthase | hydrogen sulfide + O-acetyl-L-serine → acetate + H+ + L-cysteine | cytoplasm | 2.5.1.47, 2.5.1.49 | MET17 | -
acetyl-CoA synthetase | acetate + ATP + coenzyme A → acetyl-CoA + AMP + diphosphate | cytoplasm | 6.2.1.1 | ACS1 or ACS2 | -
acetyl-CoA C-acetyltransferase | 2 acetyl-CoA ⇌ acetoacetyl-CoA + coenzyme A | cytoplasm | 2.3.1.9 | ERG10 | -
dihydroxyacetone kinase | ATP + glycerone → ADP + dihydroxyacetone phosphate + H+ | cytoplasm | 2.7.1.28, 2.7.1.29 | DAK2 or DAK1 | -
hexokinase (D-fructose:ATP) | ATP + D-fructose → ADP + D-fructose 6-phosphate + H+ | cytoplasm | 2.7.1.1 | NGK1 or HXK1 or HXK2 | -
hexokinase (D-glucose:ATP) | ATP + D-glucose → ADP + D-glucose 6-phosphate + H+ | cytoplasm | 2.7.1.1, 2.7.1.2 | NGK1 or GLK1 or HXK1 or HXK2 | -
hexokinase (D-mannose:ATP) | ATP + D-mannose → ADP + D-mannose 6-phosphate + H+ | cytoplasm | 2.7.1.1 | NGK1 or HXK1 or HXK2 | -
isocitrate dehydrogenase (NADP+), peroxisomal | isocitrate + NADP(+) → 2-oxoglutarate + carbon dioxide + NADPH | peroxisome | 1.1.1.42 | IDP3 | -
aspartate transaminase | 2-oxoglutarate + L-aspartate ⇌ L-glutamate + oxaloacetate | peroxisome | 2.6.1.1 | AAT2 | -
tyrosine transaminase | 3-(4-hydroxyphenyl)pyruvate + L-glutamate → 2-oxoglutarate + L-tyrosine | peroxisome | 2.6.1.1 | AAT2 | -
L-erythro-4-hydroxyglutamate:2-oxoglutarate aminotransferase | 2-oxoglutarate + erythro-4-hydroxy-L-glutamic acid → 4-hydroxy-2-oxoglutarate + L-glutamate | peroxisome | 2.6.1.1 | AAT2 | -
citrate synthase, peroxisomal | acetyl-CoA + H2O + oxaloacetate → citrate + coenzyme A + H+ | peroxisome | 2.3.3.16 | CIT2 | -
malate dehydrogenase, peroxisomal | (S)-malate + NAD ⇌ H+ + NADH + oxaloacetate | peroxisome | 1.1.1.37 | MDH3 | -
itaconate-CoA ligase (ADP-forming) | ATP + coenzyme A + itaconate ⇌ ADP + itaconyl-CoA + phosphate | mitochondrion | 6.2.1.5 | LSC2 and LSC1 | -
L-threonine deaminase | L-threonine → 2-oxobutanoate + ammonium | cytoplasm | 4.3.1.17, 4.3.1.19 | CHA1 | -
L-threonine deaminase | L-threonine → 2-oxobutanoate + ammonium | mitochondrion | 4.3.1.19 | ILV1 | -
malate synthase | acetyl-CoA + glyoxylate + H2O → (S)-malate + coenzyme A + H+ | peroxisome | 2.3.3.9 | MLS1 | -
methylisocitrate lyase | (2S,3R)-3-hydroxybutane-1,2,3-tricarboxylic acid → pyruvate + succinate | mitochondrion | 4.1.3.30 | ICL2 | -
O-acetylhomoserine (thiol)-lyase | methanethiol + O-acetyl-L-homoserine → acetate + H+ + L-methionine | cytoplasm | 2.5.1.47, 2.5.1.49 | MET17 | -
O-acetylhomoserine (thiol)-lyase | hydrogen sulfide + O-acetyl-L-homoserine → acetate + H+ + L-homocysteine | cytoplasm | 2.5.1.47, 2.5.1.49 | MET17 | -
tetrahydrofolate aminomethyltransferase | 5,10-methenyl-THF + H2O → 5-formyltetrahydrofolic acid + H+ | mitochondrion | 1.4.4.2, 1.8.1.4, 2.1.2.10 | GCV3 and GCV1 and LPD1 and GCV2 | -
formaldehyde dehydrogenase | formaldehyde + glutathione + NAD → H+ + NADH + S-formylglutathione | cytoplasm | 1.1.1.-, 1.1.1.1, 1.1.1.284 | SFA1 | -
S-formylglutathione hydralase | H2O + S-formylglutathione ⇌ formate + glutathione + H+ | cytoplasm | 3.1.2.12 | YJL068C | -
formate dehydrogenase | formate + NAD → carbon dioxide + NADH | cytoplasm | 1.2.1.2 | FDH1 | -

Subsystem: Carbon metabolism